PlantCoreMetabolism v1.3.0 (AnyaLindstromBattle/Thesis): cysteine biosynthesis I
Organism: an organism or community that the file does not name
4 reactions.

1. SERINE-O-ACETTRAN-RXN:Serine O-acetyltransferase (SERINE_O_ACETTRAN_RXN_c), EC 2.3.1.30
   ACETYL-COA + L-Serine -> CO-A + O-Acetyl-L-serine  (cytoplasm)

2. ACSERLY-RXN:Cysteine synthase (ACSERLY_RXN_c), EC 2.5.1.47
   O-Acetyl-L-serine + 0.85 H2S + 0.15 bHS -> Acetate + 0.15 H+ + L-Cysteine  (cytoplasm)

3. SERINE-O-ACETTRAN-RXN:Serine O-acetyltransferase (SERINE_O_ACETTRAN_RXN_p), EC 2.3.1.30
   L-Serine + ACETYL-COA -> CO-A + O-Acetyl-L-serine  (plastid)

4. ACSERLY-RXN:Cysteine synthase (ACSERLY_RXN_p), EC 2.5.1.47
   O-Acetyl-L-serine + H2S -> L-Cysteine + Acetate  (plastid)